One subsystem of soybeangeorge (diCenzo-Lab/011_2023_Soybean_FBA), a genome-scale metabolic model of an organism or community that the file does not name: 6 reactions and 3 genes.
The model file names no subsystems; reactions are grouped by the subsystem or pathway that their identifiers have in BiGG, VMH, KEGG or MetaCyc, so a group may be only a fragment of its pathway.

- 2 H+ + 3 NADPH + 3 oxygen + 24,25-dihydrolanosterol → 3 NADP+ + 4 H2O + FORMATE c + 4,4-dimethyl-5-α-cholesta-8,14-dien-3-β-ol in the cytosol. 24,25-dihydrolanosterol 14-demethylase, no gene assigned.
- NADP+ + 4,4-dimethyl-5α-cholesta-8-en-3-β-ol → H+ + NADPH + 4,4-dimethyl-5-α-cholesta-8,14-dien-3-β-ol in the cytosol. RXN66-14, encoded by GN7V-51376 or GN7V-42943.
- H+ + NADPH + oxygen + 24,25-dihydrolanosterol → NADP+ + H2O + 4,4-dimethyl-14α-hydroxymethyl-5α-cholesta-8-en-3β-ol in the cytosol. 24,25-dihydrolanosterol 14-hydroxylase, no gene assigned.
- H+ + NADPH + oxygen + 4,4-dimethyl-14α-hydroxymethyl-5α-cholesta-8-en-3β-ol → NADP+ + 2 H2O + 4,4-dimethyl-14α-formyl-5α-cholesta-8-en-3β-ol in the cytosol. 4,4-dimethyl-14α-hydroxymethyl-5α-cholesta-8-en-3β-ol 14-dehydrogenase, no gene assigned.
- NADPH + oxygen + 4,4-dimethyl-14α-formyl-5α-cholesta-8-en-3β-ol → NADP+ + H2O + FORMATE c + 4,4-dimethyl-5-α-cholesta-8,14-dien-3-β-ol in the cytosol. 4,4-dimethyl-14α-formyl-5α-cholesta-8-en-3β-ol deformylase, no gene assigned.
- NADP+ + cholesterol → H+ + NADPH + 7-dehydrocholesterol in the cytosol. Cholesterol:NADP+ delta7-oxidoreductase, encoded by GN7V-44182.

Genes: GN7V-51376, GN7V-42943, GN7V-44182

Subsystem: cholesterol biosynthesis II (via 24,25-dihydrolanosterol)